480.345 (emmamglass/Bacterial_Pathogens_GENRE_Database): Metabolism of xenobiotics by cytochrome P450
Organism: Moraxella catarrhalis
20 reactions and 6 genes.
The model file names no subsystems; reactions are grouped by the subsystem or pathway that their identifiers have in BiGG, VMH, KEGG or MetaCyc, so a group may be only a fragment of its pathway.
The model names genes by KEGG entries, such as ptb:DER53_04130. These are probably homologs, not this organism's own genes.

1. Trichloroethanol:NAD+ oxidoreductase (rxn32682_c), EC 1.1.1.1
   Chloral hydrate + NADH + H+ ⇌ Trichloroethanol + H2O + NAD  (cytosol)
   Genes: ptb:DER53_04130 or bmu:Bmul_5179 or mct:MCR_0444

2. glutathione-S-transferase (rxn16246_c), EC 2.5.1.18
   2,3-Epoxyaflatoxin B1 + GSH ⇌ Aflatoxin B1exo-8,9-epoxide-GSH  (cytosol)
   Genes: hoh:Hoch_1299 or mcat:MC25239_01042 or mpro:BJP34_23670

3. 1,1-Dichloroethylene-Epoxide:Glutathione S-(Chloroepoxyethyl)Transferase [2-(S-Glutathionyl)Acetyl-Chloride-Forming] (rxn04895_c), EC 2.5.1.18
   2,2-Dichlorooxirane + GSH ⇌ 2-(S-Glutathionyl)acetyl chloride + Cl- + H+  (cytosol)
   Genes: hoh:Hoch_1299 or mcat:MC25239_01042 or mpro:BJP34_23670

4. Trichloroethene:Glutathione S-(1,2-Dichlorovinyl)Transferase (rxn04903_c), EC 2.5.1.18
   TCE + GSH ⇌ DCVG + H+ + Cl-  (cytosol)
   Genes: hoh:Hoch_1299 or mcat:MC25239_01042 or mpro:BJP34_23670

5. 2-(S-Glutathionyl)Acetyl-Chloride:Glutathione 2-(S-Glutathionyl)Acetyltransferase (rxn07181_c), EC 2.5.1.18
   GSH + 2-(S-Glutathionyl)acetyl chloride ⇌ 2-(S-Glutathionyl)acetyl glutathione + H+ + Cl-  (cytosol)
   Genes: hoh:Hoch_1299 or mcat:MC25239_01042 or mpro:BJP34_23670

6. Chloroacetyl-Chloride:Glutathione S-Chloroacetyltransferase (rxn04896_c), EC 2.5.1.18
   Chloroacetyl chloride + GSH ⇌ S-(2-Chloroacetyl)glutathione + H+ + Cl-  (cytosol)
   Genes: hoh:Hoch_1299 or mcat:MC25239_01042 or mpro:BJP34_23670

7. 1-Nitro-5-Hydroxy-6-Glutathionyl-5,6-Dihydronaphthalene Glutathione-Lyase (Epoxide-Forming) (rxn04832_c), EC 2.5.1.18
   1-Nitronaphthalene-5,6-oxide + GSH ⇌ 1-Nitro-5-hydroxy-6-glutathionyl-5,6-dihydronaphthalene  (cytosol)
   Genes: hoh:Hoch_1299 or mcat:MC25239_01042 or mpro:BJP34_23670

8. 1-Nitro-7-Hydroxy-8-Glutathionyl-7,8-Dihydronaphthalene Glutathione-Lyase (Epoxide-Forming) (rxn04830_c), EC 2.5.1.18
   1-Nitronaphthalene-7,8-oxide + GSH ⇌ 1-Nitro-7-hydroxy-8-glutathionyl-7,8-dihydronaphthalene  (cytosol)
   Genes: hoh:Hoch_1299 or mcat:MC25239_01042 or mpro:BJP34_23670

9. 2,3-Dihydro-2-S-Glutathionyl-3-Hydroxy Bromobenzene Glutathione-Lyase (Epoxide-Forming) (rxn04873_c), EC 2.5.1.18
   Bromobenzene-2,3-oxide + GSH ⇌ 2,3-Dihydro-2-S-glutathionyl-3-hydroxy bromobenzene  (cytosol)
   Genes: hoh:Hoch_1299 or mcat:MC25239_01042 or mpro:BJP34_23670

10. 7,8-dihydro-7-hydroxy-8-S-glutathionyl-benzo[a]pyrene hydrolase (rxn15652_c), EC 2.5.1.18
   Benzo[a]pyrene-cis-7,8-dihydrodiol + GSH ⇌ 7,8-Dihydro-7-hydroxy-8-S-glutathionyl-benzo[a]pyrene + H2O  (cytosol)
   Genes: hoh:Hoch_1299 or mcat:MC25239_01042 or mpro:BJP34_23670

11. (1S)-Hydroxy-(2S)-Glutathionyl-1,2-Dihydronaphthalene Glutathione-Lyase (Epoxide-Forming) (rxn04811_c), EC 2.5.1.18
   (1S,2R)-Naphthalene epoxide + GSH ⇌ (1S)-Hydroxy-(2S)-glutathionyl-1,2-dihydronaphthalene  (cytosol)
   Genes: hoh:Hoch_1299 or mcat:MC25239_01042 or mpro:BJP34_23670

12. S-(2,2-Dichloro-1-Hydroxy)Ethyl-Glutathione 2,2-Dichloroacetaldehyde-Lyase (Glutathione-Forming) (rxn04894_c), EC 2.5.1.18
   2,2-Dichloroacetaldehyde + GSH ⇌ S-(2,2-Dichloro-1-hydroxy)ethyl glutathione  (cytosol)
   Genes: hoh:Hoch_1299 or mcat:MC25239_01042 or mpro:BJP34_23670

13. 4,5-Dihydro-4-Hydroxy-5-S-Glutathionyl-Benzo[A]Pyrene Glutathione-Lyase (Epoxide-Forming) (rxn04886_c), EC 2.5.1.18
   Benzo[a]pyrene-4,5-oxide + GSH ⇌ 4,5-Dihydro-4-hydroxy-5-S-glutathionyl-benzo[a]pyrene  (cytosol)
   Genes: hoh:Hoch_1299 or mcat:MC25239_01042 or mpro:BJP34_23670

14. 2-Bromoacetaldehyde:Glutathione S-(Formylmethyl)Transferase (rxn31883_c), EC 2.5.1.18
   2-Bromoacetaldehyde + GSH ⇌ HBr + S-(Formylmethyl)glutathione + H+  (cytosol)
   Genes: hoh:Hoch_1299 or mcat:MC25239_01042 or mpro:BJP34_23670

15. 1,2-Dibromoethane:Glutathione Ethylenetransferase (rxn32152_c), EC 2.5.1.18
   1,2-Dibromoethane + GSH ⇌ Glutathione episulfonium ion + H+ + 2 HBr  (cytosol)
   Genes: hoh:Hoch_1299 or mcat:MC25239_01042 or mpro:BJP34_23670

16. (1R)-Glutathionyl-(2R)-Hydroxy-1,2-Dihydronaphthalene Glutathione-Lyase (Epoxide-Forming) (rxn04810_c), EC 2.5.1.18
   GSH + (1S,2R)-Naphthalene epoxide ⇌ (1R)-Glutathionyl-(2R)-hydroxy-1,2-dihydronaphthalene  (cytosol)
   Genes: hoh:Hoch_1299 or mcat:MC25239_01042 or mpro:BJP34_23670

17. 3,4-Dihydro-3-Hydroxy-4-S-Glutathionyl Bromobenzene Glutathione-Lyase (Epoxide-Forming) (rxn04872_c), EC 2.5.1.18
   Bromobenzene-3,4-oxide + GSH ⇌ 3,4-Dihydro-3-hydroxy-4-S-glutathionyl bromobenzene  (cytosol)
   Genes: hoh:Hoch_1299 or mcat:MC25239_01042 or mpro:BJP34_23670

18. 1-Nitro-5-Glutathionyl-6-Hydroxy-5,6-Dihydronaphthalene Glutathione-Lyase (Epoxide-Forming) (rxn04833_c), EC 2.5.1.18
   GSH + 1-Nitronaphthalene-5,6-oxide ⇌ 1-Nitro-5-glutathionyl-6-hydroxy-5,6-dihydronaphthalene  (cytosol)
   Genes: hoh:Hoch_1299 or mcat:MC25239_01042 or mpro:BJP34_23670

19. (1R)-Hydroxy-(2R)-Glutathionyl-1,2-Dihydronaphthalene Glutathione-Lyase (Epoxide-Forming) (rxn04809_c), EC 2.5.1.18
   (1R,2S)-Naphthalene epoxide + GSH ⇌ (1R)-Hydroxy-(2R)-glutathionyl-1,2-dihydronaphthalene  (cytosol)
   Genes: hoh:Hoch_1299 or mcat:MC25239_01042 or mpro:BJP34_23670

20. 1-Nitro-7-Glutathionyl-8-Hydroxy-7,8-Dihydronaphthalene Glutathione-Lyase (Epoxide-Forming) (rxn04831_c), EC 2.5.1.18
   GSH + 1-Nitronaphthalene-7,8-oxide ⇌ 1-Nitro-7-glutathionyl-8-hydroxy-7,8-dihydronaphthalene  (cytosol)
   Genes: hoh:Hoch_1299 or mcat:MC25239_01042 or mpro:BJP34_23670